Propanoate metabolism in Yarrowia lipolytica
Subsystem of Genome-scale model of Yarrowia lipolytica W29 (yhong075-sketch/iyali26_gem), a genome-scale metabolic model of Yarrowia lipolytica. It holds 11 reactions and 10 genes.

1. 2-methylcitrate synthase, EC 2.3.3.5, 2.3.3.16
   H2O + oxaloacetate + propionyl-CoA + H+_p+1 => CoA + 2-methylcitrate  (mitochondria)
   Genes: COBRAProtein34 [YALI1E01019g] or COBRAProtein35 [YALI1E03300g]

2. aconitase, EC 4.2.1.79
   2-methylcitrate + 3 H+_p+1 <=> (2S,3R)-3-hydroxybutane-1,2,3-tricarboxylic acid  (mitochondria)
   Genes: COBRAProtein97 [YALI1F03803g]

3. methylisocitrate lyase, EC 4.1.3.30, 4.1.3.1
   (2S,3R)-3-hydroxybutane-1,2,3-tricarboxylic acid => pyruvate + succinate  (mitochondria)
   Genes: COBRAProtein452 [YALI1C24124g] or COBRAProtein453 [YALI1F39620g]

4. Propanoate:CoA ligase (AMP-forming), EC 6.2.1.1
   CoA + ATP + Propanoate <=> AMP + diphosphate + propionyl-CoA  (cytoplasm)
   Genes: YALI1_F08845g [YALI1F08845g]

5. (S)-Methylmalonate semialdehyde:NAD+ oxidoreductase (CoA-propanoylating), EC 1.2.1.27
   CoA + NAD + (S)-Methylmalonate semialdehyde <=> CO2 + NADH + Propanoyl-CoA  (cytoplasm)
   Genes: YALI1_C02550g [YALI1C02550g]

6. propanoyl-CoA:electron-transfer flavoprotein 2,3-oxidoreductase, EC 1.3.8.1, 1.3.99.3
   FAD + Propanoyl-CoA <=> FADH2 + Propenoyl-coA  (cytoplasm)

7. 3-Hydroxypropionyl-CoA hydro-lyase, EC 4.2.1.17
   3-hydroxypropionyl-coA <=> H2O + Propenoyl-coA  (cytoplasm)
   Genes: YALI1_B14044g [YALI1B14044g]

8. beta-alanine:2-oxoglutarate aminotransferase, EC 2.6.1.19
   2-oxoglutarate + beta-alanine <=> L-glutamate + 3-Oxopropanoate + H+_p+1  (cytoplasm)
   Genes: YALI1_E21915g [YALI1E21915g]

9. 3-Oxopropanoate:NAD+ oxidoreductase (decarboxylating, CoA-acetylating), EC 1.2.1.27
   CoA + NAD + 3-Oxopropanoate + H+_p+1 => acetyl-CoA + CO2 + NADH  (cytoplasm)
   Genes: YALI1_C02550g [YALI1C02550g]

10. 3-Oxopropanoate:NADP+ oxidoreductase (CoA-malonylating), EC 1.2.1.27
   NADP(+)_C21H28N7O17P3 + CoA + 3-Oxopropanoate <=> NADPH + malonyl-CoA  (cytoplasm)
   Genes: YALI1_C02550g [YALI1C02550g]

11. No name, EC 3.1.2.4
   H2O + 3-hydroxypropionyl-coA <=> CoA + 3-hydroxypropanoate  (cytoplasm)
   Genes: YALI1_D07981g [YALI1D07981g]